Mannan Metabolism in an organism or community that the file does not name
Subsystem of SRR9220324.asm1 (Gibbons-Lab/2021_microbiome_course_data), a genome-scale metabolic model of an organism or community that the file does not name. It holds 7 reactions and 1 gene.
The model file names no subsystems; reactions are grouped by the subsystem or pathway that their identifiers have in BiGG, VMH, KEGG or MetaCyc, so a group may be only a fragment of its pathway.

1. Hydrolysis of galactomannan (GALMAN4)
   Galactomannan(n=4 repeat units mannose, alpha-1,4 man) + 3 H2O → D-Galactose + 3 D-Mannose  (cytosol)
   Genes: k141_245_113

2. Hydrolysis of galactomannan (GALMAN6)
   Galactomannan(n=6 repeat units mannose, alpha-1,4 man) + 5 H2O → 2 D-Galactose + 4 D-Mannose  (cytosol)
   Genes: k141_245_113

3. Hydrolysis of glucomannan (GLCMAN4)
   Glucomannan (n=4 repeat units, glc beta-1,4 man) + 3 H2O → D-Glucose + 3 D-Mannose  (cytosol)
   Genes: k141_245_113

4. Hydrolysis of glucomannan (GLCMAN6)
   Glucomannan (n=6 repeat units, glc beta-1,4 man) + 5 H2O → 2 D-Glucose + 4 D-Mannose  (cytosol)
   Genes: k141_245_113

5. Mannase (MANA3)
   H2O + Mannotetraose → D-Mannose + Mannotriose (beta-1,4)  (cytosol)
   Genes: k141_245_113

6. Mannase (MANA2)
   H2O + Mannotriose (beta-1,4) → D-Mannose + Mannobiose (beta-1,4)  (cytosol)
   Genes: k141_245_113

7. Mannase (MANA1)
   H2O + Mannobiose (beta-1,4) → 2 D-Mannose  (cytosol)
   Genes: k141_245_113